Folate biosynthesis in Serratia fonticola
Subsystem of KBase model GCF_001514455.1, a genome-scale metabolic model of Serratia fonticola. It holds 15 reactions and 11 genes.
The model file names no subsystems; reactions are grouped by the subsystem or pathway that their identifiers have in BiGG, VMH, KEGG or MetaCyc, so a group may be only a fragment of its pathway.

1. 5,6,7,8-tetrahydrobiopterin:NAD+ oxidoreductase, EC 1.5.1.34, 1.6.99.7
   NADH + H+ + Dihydrobiopterin ⇌ NAD + Tetrahydrobiopterin  (cytosol)
   Genes: AV650_RS16980

2. 5,6,7,8-tetrahydrobiopterin:NADP+ oxidoreductase, EC 1.5.1.34
   NADPH + H+ + Dihydrobiopterin ⇌ NADP + Tetrahydrobiopterin  (cytosol)
   Genes: AV650_RS16980

3. chorismate:L-glutamine aminotransferase, EC 2.6.1.85
   L-Glutamine + Chorismate ⇌ L-Glutamate + ADC  (cytosol)
   Genes: AV650_RS04880 or AV650_RS17875 or AV650_RS19100

4. 7,8-dihydropteroate:L-glutamate ligase (ADP-forming), EC 6.3.2.12, 6.3.2.17
   ATP + L-Glutamate + Dihydropteroate → ADP + Phosphate + H+ + Dihydrofolate  (cytosol)
   Genes: AV650_RS21680

5. Tetrahydrofolate:L-glutamate gamma-ligase (ADP-forming), EC 6.3.2.17
   ATP + L-Glutamate + Tetrahydrofolate → ADP + Phosphate + H+ + THF-L-glutamate  (cytosol)
   Genes: AV650_RS21680

6. 4-amino-4-deoxychorismate pyruvate-lyase, EC 4.1.3.38
   ADC → Pyruvate + H+ + ABEE  (cytosol)
   Genes: AV650_RS14650

7. 2-amino-4-hydroxy-6-hydroxymethyl-7,8-dihydropteridine-diphosphate:4-aminobenzoate 2-amino-4-hydroxydihydropteridine-6-methenyltransferase, EC 2.5.1.15
   ABEE + 2-Amino-4-hydroxy-6-hydroxymethyl-7-8-dihydropteridinediphosphate → PPi + H+ + Dihydropteroate  (cytosol)
   Genes: AV650_RS05935

8. 2-amino-4-hydroxy-6-hydroxymethyl-7,8-dihydropteridine:4-aminobenzoate 2-amino-4-hydroxydihydropteridine-6-methenyltransferase, EC 2.5.1.15
   ABEE + 6-hydroxymethyl dihydropterin ⇌ H2O + Dihydropteroate  (cytosol)
   Genes: AV650_RS05935

9. GTP 8,9-hydrolase, EC 3.5.4.16
   H2O + GTP → Formamidopyrimidine nucleoside triphosphate  (cytosol)
   Genes: AV650_RS12480

10. formamidopyrimidine nucleoside triphosphate amidohydrolase, EC 3.5.4.16
   H2O + Formamidopyrimidine nucleoside triphosphate ⇌ Formate + H+ + 2,5-Diaminopyrimidine nucleoside triphosphate  (cytosol)
   Genes: AV650_RS12480

11. 2,5-Diaminopyrimidine nucleoside triphosphate mutase, EC 3.5.4.16
   2,5-Diaminopyrimidine nucleoside triphosphate ⇌ 2,5-Diamino-6-(5'-triphosphoryl-3',4'-trihydroxy-2'-oxopentyl)- amino-4-oxopyrimidine  (cytosol)
   Genes: AV650_RS12480

12. 2-Amino-4-hydroxy-6-(erythro-1,2,3-trihydroxypropyl) dihydropteridine triphosphate hydrolase, EC 3.5.4.16
   2,5-Diamino-6-(5'-triphosphoryl-3',4'-trihydroxy-2'-oxopentyl)- amino-4-oxopyrimidine → H2O + 7,8-Dihydroneopterin 3'-triphosphate  (cytosol)
   Genes: AV650_RS12480

13. 2-Amino-4-hydroxy-6-(erythro-1,2,3-trihydroxypropyl) dihydropteridine triphosphate phosphohydrolase (alkaline optimum), EC 3.1.3.1
   3 H2O + 7,8-Dihydroneopterin 3'-triphosphate → 3 Phosphate + 3 H+ + Dihydroneopterin  (cytosol)
   Genes: AV650_RS12370

14. 2-amino-4-hydroxy-6-(D-erythro-1,2,3-trihydroxypropyl)-7,8-dihydropteridine glycolaldehyde-lyase, EC 4.1.2.25
   Dihydroneopterin ⇌ Glycolaldehyde + 6-hydroxymethyl dihydropterin  (cytosol)
   Genes: AV650_RS26500

15. ATP:2-amino-4-hydroxy-6-hydroxymethyl-7,8-dihydropteridine 6'-pyrophosphotransferase, EC 2.7.6.3
   ATP + 6-hydroxymethyl dihydropterin ⇌ AMP + H+ + 2-Amino-4-hydroxy-6-hydroxymethyl-7-8-dihydropteridinediphosphate  (cytosol)
   Genes: AV650_RS25450

Genes: AV650_RS05935, AV650_RS26500, AV650_RS12480, AV650_RS25450, AV650_RS12370, AV650_RS16980, AV650_RS14650, AV650_RS04880, AV650_RS17875, AV650_RS19100, AV650_RS21680